Lactobacillus_reuteri_MM2_3_ (opencobra/cobratoolbox): Glutamate metabolism
Organism: Limosilactobacillus reuteri MM2-3
4 reactions and 3 genes.

1. glutamate racemase, EC 5.1.1.3
   D-Glutamate <-> L-glutamate(1-)  (cytosol)
   Genes: 585517.3.peg.956

2. glutamine synthetase, EC 6.3.1.2
   ATP + L-glutamate(1-) + Ammonium -> H+ + phosphate + ADP + L-glutamine  (cytosol)
   Genes: 585517.3.peg.1768

3. glutaminase, EC 1.4.1.13, 1.4.7.1, 3.5.1.2
   H2O + L-glutamine -> L-glutamate(1-) + Ammonium  (cytosol)
   Genes: 585517.3.peg.1715

4. glutamate dehydrogenase (NADP), EC 1.4.1.13, 1.4.1.3, 1.4.1.4
   H2O + NADP+ + L-glutamate(1-) <-> H+ + NADPH + 2-Oxoglutarate + Ammonium  (cytosol)